A KEGG organism pathway
Organism: Metamycoplasma orale (Prokaryotes > Bacteria > Mycoplasmatota > Metamycoplasma)
Derived from the reference map by orthology, which does not show that the pathway is active here.
Only part of this genome's gene assignments is listed here.

[Reactions]
* Glycine <=> L-Serine. 5,10-Methylenetetrahydrofolate + Glycine + H2O <=> Tetrahydrofolate + L-Serine (R00945, EC 2.1.2.1). Catalysed by glycine hydroxymethyltransferase: glyA (NCTC10112_00436).
* 5-Amino-6-(5'-phospho-D-ribitylamino)uracil <=> 5-Amino-6-(1-D-ribitylamino)uracil. 5-Amino-6-(5'-phospho-D-ribitylamino)uracil + H2O <=> 5-Amino-6-(1-D-ribitylamino)uracil + Orthophosphate (R07280, EC 3.1.3.104). Catalysed by 5-amino-6-(5-phospho-D-ribitylamino)uracil phosphatase: ywpJ_1 (NCTC10112_00231).
* Riboflavin <=> FMN. ATP + Riboflavin <=> ADP + FMN (R00549, EC 2.7.1.26). Catalysed by riboflavin kinase / FMN adenylyltransferase: ribF (NCTC10112_00085).
* FMN <=> FAD. ATP + FMN <=> Diphosphate + FAD (R00161, EC 2.7.7.2). Catalysed by riboflavin kinase / FMN adenylyltransferase: ribF.
* Anthraniloyl-CoA <=> 2-Methylquinolin-4-ol. Anthraniloyl-CoA + 2 Malonyl-CoA <=> 2-Methylquinolin-4-ol + 3 CO2 + 3 CoA (R12049, EC 2.3.1.-). Catalysed by acyl carrier protein: acpP (NCTC10112_00040).
* L-Methionine <=> S-Adenosyl-L-methionine. Orthophosphate + Diphosphate + S-Adenosyl-L-methionine <=> ATP + L-Methionine + H2O (R00177, EC 2.5.1.6). Catalysed by S-adenosylmethionine synthetase: metK_1 (NCTC10112_00648), metK_2 (NCTC10112_00662).
* Carbamoyl phosphate <=> L-Citrulline. Carbamoyl phosphate + L-Ornithine <=> Orthophosphate + L-Citrulline (R01398, EC 2.1.3.3). Catalysed by ornithine carbamoyltransferase: pyrB (NCTC10112_00144).
* L-Ornithine <=> D-Ornithine (R00672, EC 5.1.1.12). Catalysed by ornithine racemase: NCTC10112_00314.
* Pyruvate <=> Phosphoenolpyruvate. ATP + Pyruvate <=> ADP + Phosphoenolpyruvate (R00200, EC 2.7.1.40). Catalysed by pyruvate kinase: pyk (NCTC10112_00237).
* 3-Phospho-D-glycerate <=> 3-Phospho-D-glyceroyl phosphate. ATP + 3-Phospho-D-glycerate <=> ADP + 3-Phospho-D-glyceroyl phosphate (R01512, EC 2.7.2.3). Catalysed by phosphoglycerate kinase: pgk (NCTC10112_00569).
* 2-Phospho-D-glycerate <=> Phosphoenolpyruvate. 2-Phospho-D-glycerate <=> Phosphoenolpyruvate + H2O (R00658, EC 4.2.1.11). Catalysed by enolase 1/2/3: eno_1 (NCTC10112_00307).
* 2-Phospho-D-glycerate <=> 3-Phospho-D-glycerate (R01518, EC 5.4.2.12). Catalysed by 2,3-bisphosphoglycerate-independent phosphoglycerate mutase: pgm (NCTC10112_00588).
* Ammonia <=> Carbamoyl phosphate. ATP + Ammonia + HCO3- <=> ADP + Carbamoyl phosphate + H2O (R00150, EC 2.7.2.2). Catalysed by carbamate kinase: arcC (NCTC10112_00143).
* Phosphatidate <=> CDP-diacylglycerol. CTP + Phosphatidate <=> Diphosphate + CDP-diacylglycerol (R01799, EC 2.7.7.41). Catalysed by phosphatidate cytidylyltransferase: cdsA (NCTC10112_00433).
* Phosphatidate <=> 1-Acyl-sn-glycerol 3-phosphate. Phosphatidate + CoA <=> 1-Acyl-sn-glycerol 3-phosphate + Acyl-CoA (R02241, EC 2.3.1.51). Catalysed by 1-acyl-sn-glycerol-3-phosphate acyltransferase: plsC (NCTC10112_00591).
* sn-Glycerol 3-phosphate <=> Glycerone phosphate. sn-Glycerol 3-phosphate + NAD+ <=> Glycerone phosphate + NADH + H+ (R00842, EC 1.1.1.94). Catalysed by glycerol-3-phosphate dehydrogenase (NAD(P)+): gpsA (NCTC10112_00029).
* sn-Glycerol 3-phosphate <=> Glycerone phosphate. sn-Glycerol 3-phosphate + NADP+ <=> Glycerone phosphate + NADPH + H+ (R00844, EC 1.1.1.94). Catalysed by glycerol-3-phosphate dehydrogenase (NAD(P)+): gpsA.
* D-Ribulose 5-phosphate <=> D-Xylulose 5-phosphate (R01529, EC 5.1.3.1). Catalysed by ribulose-phosphate 3-epimerase: rpe (NCTC10112_00452).
* D-Fructose 1,6-bisphosphate <=> Glycerone phosphate + D-Glyceraldehyde 3-phosphate (R01068, EC 4.1.2.13). Catalysed by fructose-bisphosphate aldolase, class II: fba (NCTC10112_00379).
* D-Glyceraldehyde 3-phosphate <=> Glycerone phosphate (R01015, EC 5.3.1.1). Catalysed by triosephosphate isomerase (TIM): tpiA (NCTC10112_00239).
* D-Glyceraldehyde 3-phosphate <=> 3-Phospho-D-glyceroyl phosphate. D-Glyceraldehyde 3-phosphate + Orthophosphate + NAD+ <=> 3-Phospho-D-glyceroyl phosphate + NADH + H+ (R01061, EC 1.2.1.12). Catalysed by glyceraldehyde 3-phosphate dehydrogenase (phosphorylating): gap (NCTC10112_00391).
* D-Glyceraldehyde 3-phosphate + D-Fructose 6-phosphate <=> D-Erythrose 4-phosphate + D-Xylulose 5-phosphate. D-Fructose 6-phosphate + D-Glyceraldehyde 3-phosphate <=> D-Erythrose 4-phosphate + D-Xylulose 5-phosphate (R01067, EC 2.2.1.1). Catalysed by transketolase: tkt_1 (NCTC10112_00278).
* D-Glyceraldehyde 3-phosphate + Sedoheptulose 7-phosphate <=> D-Xylulose 5-phosphate + D-Ribose 5-phosphate. Sedoheptulose 7-phosphate + D-Glyceraldehyde 3-phosphate <=> D-Ribose 5-phosphate + D-Xylulose 5-phosphate (R01641, EC 2.2.1.1). Catalysed by transketolase: tkt_1.
* D-Ribose 5-phosphate <=> 5-Phospho-alpha-D-ribose 1-diphosphate. ATP + D-Ribose 5-phosphate <=> AMP + 5-Phospho-alpha-D-ribose 1-diphosphate (R01049, EC 2.7.6.1). Catalysed by ribose-phosphate pyrophosphokinase: prsA (NCTC10112_00513).
* D-Ribose 5-phosphate <=> D-Ribulose 5-phosphate (R01056, EC 5.3.1.6). Catalysed by ribose 5-phosphate isomerase B: rpiB (NCTC10112_00508).
* L-Arginine <=> L-Citrulline. L-Arginine + H2O <=> L-Citrulline + Ammonia (R00552, EC 3.5.3.6). Catalysed by arginine deiminase: arcA (NCTC10112_00227).
* D-Glucose 1-phosphate <=> alpha-D-Glucose 6-phosphate (R00959, EC 5.4.2.2). Catalysed by phosphoglucomutase: NCTC10112_00573.
* alpha-D-Glucose 6-phosphate <=> beta-D-Glucose 6-phosphate (R02739, EC 5.3.1.9). Catalysed by glucose-6-phosphate isomerase: pgi (NCTC10112_00461).
* alpha-D-Glucose 6-phosphate <=> beta-D-Fructose 6-phosphate (R02740, EC 5.3.1.9). Catalysed by glucose-6-phosphate isomerase: pgi.
* alpha-D-Glucose 6-phosphate <=> D-Fructose 6-phosphate (R13199, EC 5.3.1.9). Catalysed by glucose-6-phosphate isomerase: pgi.
* D-Glucose 1-phosphate <=> D-Glucose 6-phosphate (R08639, EC 5.4.2.2). Catalysed by phosphoglucomutase: NCTC10112_00573.
* D-Glucose 6-phosphate <=> D-Fructose 6-phosphate (R00771, EC 5.3.1.9). Catalysed by glucose-6-phosphate isomerase: pgi.
* Aminofructose 6-phosphate <=> Iminoerythrose 4-phosphate. Aminofructose 6-phosphate + D-Ribose 5-phosphate <=> Iminoerythrose 4-phosphate + Sedoheptulose 7-phosphate (R06590, EC 2.2.1.1). Catalysed by transketolase: tkt_1.
* AMP <=> ADP. ATP + AMP <=> 2 ADP (R00127, EC 2.7.4.3). Catalysed by adenylate kinase: adk (NCTC10112_00180).
* Xanthosine 5'-phosphate <=> Xanthine. Xanthosine 5'-phosphate + Diphosphate <=> Xanthine + 5-Phospho-alpha-D-ribose 1-diphosphate (R02142, EC 2.4.2.8). Catalysed by hypoxanthine phosphoribosyltransferase: hpt (NCTC10112_00057).
* Xanthosine <=> Xanthine. Xanthosine + Orthophosphate <=> Xanthine + alpha-D-Ribose 1-phosphate (R02297, EC 2.4.2.1). Catalysed by purine-nucleoside phosphorylase: deoD (NCTC10112_00110).
* L-Asparagine <=> L-Aspartate. ATP + L-Aspartate + Ammonia <=> AMP + Diphosphate + L-Asparagine (R00483, EC 6.3.1.1). Catalysed by aspartate--ammonia ligase: asnA_4 (NCTC10112_00663).
* (S)-Lactate <=> Pyruvate. (S)-Lactate + NAD+ <=> Pyruvate + NADH + H+ (R00703, EC 1.1.1.27). Catalysed by L-lactate dehydrogenase: ldh (NCTC10112_00462).
* Apo-[acyl-carrier protein] <=> Acyl-carrier protein. CoA + Apo-[acyl-carrier protein] <=> Adenosine 3',5'-bisphosphate + Acyl-carrier protein (R01625, EC 2.7.8.7). Catalysed by holo-[acyl-carrier protein] synthase: acpS (NCTC10112_00590).

[Other genes on the map]
* plsX (NCTC10112_00439): phosphate acyltransferase [K03621; EC 2.3.1.274]

This pathway is Biosynthesis of secondary metabolites - Metamycoplasma orale.
KEGG pathway mob01110
Class: Pathway map
